Fatty acid oxidation in Salmonella enterica subsp enterica serovar Mississippi str 2010K 1406
Subsystem of AGORA2 Salmonella enterica subsp enterica serovar Mississippi str 2010K 1406, a genome-scale metabolic model of Salmonella enterica subsp enterica serovar Mississippi str 2010K 1406, version 2.01. It holds 21 reactions and 19 genes.

1. acetyl-CoA C-acyltransferase (butanoyl-CoA) (r), EC 2.3.1.16
   Acetyl-CoA + Butanoyl-CoA <=> 3-Oxohexanoyl-CoA + CoA  (cytosol)
   Genes: (B389_RS0105725 or WP_000075882.1 or B389_RS0121685 or WP_000438786.1) or (B389_RS0105725 or WP_000665980.1 or B389_RS0121685 or B389_RS0110010)

2. acetyl-CoA C-acyltransferase (hexanoyl-CoA) (r), EC 2.3.1.16
   Acetyl-CoA + Hexanoyl-CoA (n-C6:0CoA) <=> 3-Oxooctanoyl-CoA + CoA  (cytosol)
   Genes: B389_RS0121685 or WP_000075882.1 or B389_RS0105725 or WP_000438786.1

3. acetyl-CoA C-acyltransferase (octanoyl-CoA) (r), EC 2.3.1.16
   Acetyl-CoA + Octanoyl-CoA (n-C8:0CoA) <=> 3-Oxodecanoyl-CoA + CoA  (cytosol)
   Genes: WP_000438786.1 or B389_RS0121685 or WP_000075882.1 or B389_RS0105725

4. acetyl-CoA C-acyltransferase (decanoyl-CoA) (r), EC 2.3.1.16
   Acetyl-CoA + Decanoyl-CoA (n-C10:0CoA) <=> 3-Oxododecanoyl-CoA + CoA  (cytosol)
   Genes: WP_000438786.1 or WP_000075882.1 or B389_RS0121685 or B389_RS0105725

5. acetyl-CoA C-acyltransferase (dodecanoyl-CoA) (r), EC 2.3.1.16
   Acetyl-CoA + Dodecanoyl-CoA (n-C12:0CoA) <=> 3-Oxotetradecanoyl-CoA + CoA  (cytosol)
   Genes: WP_000438786.1 or B389_RS0105725 or WP_000075882.1 or B389_RS0121685

6. acetyl-CoA C-acyltransferase (tetradecanoyl-CoA) (r), EC 2.3.1.16
   Acetyl-CoA + Tetradecanoyl-CoA (n-C14:0CoA) <=> 3-oxopalmitoyl-CoA(4-) + CoA  (cytosol)
   Genes: B389_RS0105725 or WP_000075882.1 or B389_RS0121685 or WP_000438786.1

7. O-Acylcarnitine acylhydrolase
   H2O + O-Acylcarnitine <=> R total + L-Carnitine + H+  (cytosol)
   Genes: B389_RS0121365 or WP_000815467.1

8. crotonobetainyl-CoA: carnitine CoA transferase, EC 2.8.3.21
   L-Carnitine + crotonobetainyl-CoA <=> L-Carnitinyl-CoA + crotonobetaine  (cytosol)
   Genes: B389_RS0113500

9. Butyrobetainyl-CoA conversion to crotonobetainyl-CoA
   gamma-butyrobetainyl-CoA + NAD+ <=> crotonobetainyl-CoA + H+ + NADH  (cytosol)

10. Acylcoa Hydrolase, Cis, Cis-11, 14-Eicosadienoyl Coenzyme A
   cis,cis-11,14-eicosadienoyl-CoA + H2O => CoA + Cis,Cis-11,14-Eicosadienoic Acid + H+  (cytosol)
   Genes: B389_RS0114840 or WP_000425493.1

11. (13Z,16Z)-Docosadi-13,16-enoyl-CoA hydrolase
   (13Z,16Z)-Docosadi-13,16-enoyl-CoA + H2O <=> CoA + 13,16-Docosadienoic acid + 2 H+  (cytosol)
   Genes: WP_000425493.1 or B389_RS0114840

12. fatty-acyl-ACP hydrolase, EC 3.1.2.21
   H2O + Octanoyl-ACP (n-C8:0ACP) => acyl carrier protein + H+ + octanoate (n-C8:0)  (cytosol)
   Genes: WP_000425493.1 or B389_RS0114840

13. Acetyl Coenzyme A Acp Transacylase, EC 2.3.1.38
   acyl carrier protein + Acetyl-CoA <=> Acetyl-ACP + CoA  (cytosol)
   Genes: B389_RS0101750 and B389_RS0101730

14. fatty-acyl-ACP hydrolase
   Decanoyl-ACP (n-C10:0ACP) + H2O <=> acyl carrier protein + caprate + H+  (cytosol)
   Genes: WP_000425493.1 or B389_RS0114840

15. Malonyl Coenzyme A-Acp Transacylase, EC 2.3.1.85
   acyl carrier protein + Malonyl-CoA <=> CoA + Malonyl-[acyl-carrier protein]  (cytosol)
   Genes: B389_RS0101745

16. (3S)-3-Hydroxyacyl-CoA:NAD+ oxidoreductase
   (S)-3-Hydroxyacyl-CoA + NAD+ <=> 3-Oxoacyl-CoA + H+ + NADH  (cytosol)
   Genes: B389_RS0121690 or B389_RS0105720

17. Palmitoyl Coenzyme A Hydrolase, EC 3.1.2.2
   clupanodonyl CoA + H2O => clupanodonic acid + CoA + H+  (cytosol)
   Genes: B389_RS0114840 or WP_000425493.1

18. Palmitoyl Coenzyme A Hydrolase, EC 3.1.2.2
   11Z,14Z,17Z-Eicosatrienoyl Coenzyme A + H2O => 11,14,17-Eicosatrienoic acid + CoA + H+  (cytosol)
   Genes: B389_RS0114840 or WP_000425493.1

19. Palmitoyl Coenzyme A Hydrolase, EC 3.1.2.2
   adrenyl coenzyme A + H2O => adrenic acid + CoA + H+  (cytosol)
   Genes: B389_RS0114840 or WP_000425493.1

20. Palmitoyl-CoA:retinol O-acyltransferase
   O2 + Palmitoyl-CoA (n-C16:0CoA) + All-trans-Retinol => Retinyl Palmitate + CoA + H2O  (cytosol)
   Genes: WP_000086691.1 or B389_RS0105455

21. (5-Glutamyl)-Peptide:Amino-Acid 5-Glutamyltransferase Arachidonic Acid Metabolism, EC 3.4.19.14
   H2O + leukotriene C4(2-) <=> L-glutamate + Leukotriene D4  (cytosol)
   Genes: WP_001113051.1